reduced_model_S40 (LewisLabUCSD/iCHO3K): TETRAHYDROBIOPTERIN METABOLISM
Organism: an organism or community that the file does not name
14 reactions and 6 genes.

reaction | equation | compartment | EC | gene rule | PMID
DHPR: 6,7-dihydropteridine reductase | H+ + NADH + 6,7-dihydrobiopterin → NAD+ + tetrahydrobiopterin | cytosol | 1.5.1.34 | Qdpr | -
r0398: NADPH:6,7-dihydropteridine oxidoreductase Folate biosynthesis EC:1.5.1.34 | H+ + NADPH + 6,7-dihydrobiopterin ⇌ NADP+ + tetrahydrobiopterin | cytosol | - | Qdpr | -
GTPCI: GTP cyclohydrolase I | h2o + gtp c10h12n5o14p3 → H+ + formate + 2-amino-4-hydroxy-6-(erythro-1,2,3-trihydroxypropyl)dihydropteridine triphosphate | cytosol | 3.5.4.16 | Gch1 | -
PTHPS: 6-pyruvoyltetrahydropterin synthase | 2-amino-4-hydroxy-6-(erythro-1,2,3-trihydroxypropyl)dihydropteridine triphosphate → inorganic triphosphate + 6-pyruvoyl-5,6,7,8-tetrahydropterin | cytosol | 4.2.3.12 | Pts | -
SPR: sepiapterin reductase | 2 H+ + 2 NADPH + 6-pyruvoyl-5,6,7,8-tetrahydropterin → 2 NADP+ + tetrahydrobiopterin | cytosol | 1.1.1.153 | Spr | -
r0673: 6-Lactoyl-5,6,7,8-tetrahydropterin:NADP+ 2-oxidoreductase | H+ + NADPH + 6-pyruvoyl-5,6,7,8-tetrahydropterin → NADP+ + 6-lactoyl-5,6,7,8-tetrahydropterin | cytosol | 1.1.1.153, 1.1.1.220 | Spr | -
r0402: L-Tryptophan,tetrahydrobiopterin:oxygen oxidoreductase (5-hydroxylating) Tryptophan metabolism EC:1.14.16.4 | H+ + NADPH + 6-lactoyl-5,6,7,8-tetrahydropterin → NADP+ + tetrahydrobiopterin | cytosol | 1.1.1.153 | Spr | -
r0708: 2-Amino-4-hydroxy-6-(erythro-1,2,3-trihydroxypropyl) dihydropteridine triphosphate 7,8-8,9-dihydrolase Folate biosynthesis EC:3.5.4.16 | 4 H+ + h2o + 2-amino-4-hydroxy-6-(erythro-1,2,3-trihydroxypropyl)dihydropteridine triphosphate ⇌ 2,5-diamino-6-(5-triphosphoryl-3,4-trihydroxy-2-oxopentyl)- amino-4-oxopyrimidine | cytosol | 3.5.4.16 | Gch1 | -
r0777: 2,5-diaminopyrimidine nucleoside triphosphate mutase EC:3.5.4.16 | 2,5-diaminopyrimidine nucleoside triphosphate ⇌ 2,5-diamino-6-(5-triphosphoryl-3,4-trihydroxy-2-oxopentyl)- amino-4-oxopyrimidine | cytosol | 3.5.4.16 | Gch1 | -
GTPCIn: GTP cyclohydrolase I, nuclear | h2o + gtp c10h12n5o14p3 → H+ + formate + 7,8-dihydroneopterin 3'-triphosphate(4-) | nucleus | 3.5.4.16 | Gch1 | -
PTHPSn: 6-pyruvoyltetrahydropterin synthase, nuclear | 7,8-dihydroneopterin 3'-triphosphate(4-) → triphosphate(4-) + 6-pyruvoyl-5,6,7,8-tetrahydropterin | nucleus | 4.2.3.12 | Pts | -
SPRn: sepiapterin reductase, nuclear | 2 H+ + 2 nadph(-4) + 6-pyruvoyl-5,6,7,8-tetrahydropterin → 2 nadp(-3) + tetrahydrobiopterin | nucleus | 1.1.1.153 | Spr | -
RE0830C: RE0830 | tetrahydrobiopterin-4a-carbinolamine ⇌ h2o + 7,8-dihydrobiopterin | cytosol | - | Pcbd1 or Pcbd2 | -
r0120: GTP 7,8-8,9-dihydrolase | 4 H+ + h2o + gtp c10h12n5o14p3 → formamidopyrimidine nucleoside triphosphate | cytosol | 3.5.4.16 | Gch1 | -